One subsystem of Path2Models BMID000000140767, a genome-scale metabolic model of Methylobacterium radiotolerans (strain ATCC 27329 / DSM 1819 / JCM 2831): 1 reaction and 4 genes.
The model assigns no subsystems; reactions are grouped by the KEGG pathway of their KEGG reaction, so a group may be only a fragment of its pathway. Arrows are two-way because the pipeline did not curate directions.

1. Acetyl-CoA:carbon-dioxide ligase (ADP-forming), EC 6.4.1.2
   H(+) + malonyl-CoA(5-) + ADP + phosphate <=> acetyl-CoA(4-) + ATP + bicarbonate  (intracellular)
   Genes: MRAD2831_RS41200 [Mrad2831_1862] or accB [Mrad2831_2704] or accC [Mrad2831_2705] or accD [Mrad2831_3381]

Genes: MRAD2831_RS41200, accB, accC, accD

Subsystem: Aflatoxin biosynthesis